Metabolic pathways - Plantactinospora sp. BC1 (part 6 of 9)
KEGG pathway plab01100
Organism: Plantactinospora sp. BC1 (Prokaryotes > Bacteria > Actinomycetota > Plantactinospora)
Projected from a reference pathway through KEGG orthologs, so not all of it need apply to this organism.

Further reactions
  Pyridoxine phosphate <=> Pyridoxal phosphate. Pyridoxine phosphate + Oxygen <=> Hydrogen peroxide + Pyridoxal phosphate (R00278, EC 1.4.3.5). Catalysed by pyridoxamine 5'-phosphate oxidase: pdxH (C6361_19590).
  L-4-Hydroxyphenylglycine + L-Arginine + L-Serine <=> Nocardicin G. 5 ATP + 3 L-4-Hydroxyphenylglycine + L-Arginine + L-Serine + H2O <=> 5 AMP + 5 Diphosphate + Nocardicin G + L-4-Hydroxyphenylglycyl-L-arginine (R10880). Catalysed by MbtH protein: C6361_01920, C6361_04265, C6361_05045, C6361_09430, C6361_24005.
  D-Galactonate <=> 2-Dehydro-3-deoxy-D-galactonate. D-Galactonate <=> 2-Dehydro-3-deoxy-D-galactonate + H2O (R03033, EC 4.2.1.6). Catalysed by galactonate dehydratase: C6361_22605, C6361_28805.
  O-Phospho-L-serine <=> N-[(2S)-2-Amino-2-carboxyethyl]-L-glutamate. O-Phospho-L-serine + L-Glutamate <=> N-[(2S)-2-Amino-2-carboxyethyl]-L-glutamate + Orthophosphate (R11705, EC 2.5.1.140). Catalysed by N-(2-amino-2-carboxyethyl)-L-glutamate synthase: C6361_04270, C6361_09440.
  Thiamin monophosphate <=> Thiamine. Thiamin monophosphate + H2O <=> Thiamine + Orthophosphate (R02135, EC 3.1.3.100). Catalysed by ribosome biogenesis GTPase / thiamine phosphate phosphatase: rsgA (C6361_14500), rsgA (C6361_24485).
  L-Tryptophan <=> Tryptamine. L-Tryptophan <=> Tryptamine + CO2 (R00685, EC 4.1.1.105, 4.1.1.28). Catalysed by aromatic-L-amino-acid/L-tryptophan decarboxylase: C6361_27630.
  2-trans,6-trans-Farnesal <=> Farnesoic acid. 2-trans,6-trans-Farnesal + NAD+ + H2O <=> Farnesoic acid + NADH + H+ (R08146, EC 1.2.1.3). Catalysed by aldehyde dehydrogenase (NAD+): C6361_00515, C6361_12590.
  3-Ureidopropionate <=> beta-Alanine. 3-Ureidopropionate + H2O <=> beta-Alanine + CO2 + Ammonia (R00905, EC 3.5.1.6). Catalysed by beta-ureidopropionase / N-carbamoyl-L-amino-acid hydrolase: C6361_12995.
  (R)-3-Ureidoisobutyrate <=> (R)-3-Amino-2-methylpropanoate. (R)-3-Ureidoisobutyrate + H2O <=> (R)-3-Amino-2-methylpropanoate + CO2 + Ammonia (R04666, EC 3.5.1.6). Catalysed by beta-ureidopropionase / N-carbamoyl-L-amino-acid hydrolase: C6361_12995.
  Nicotinate <=> 6-Hydroxynicotinate. Nicotinate + H2O + 2 Ferricytochrome <=> 6-Hydroxynicotinate + 2 Ferrocytochrome + 2 H+ (R09473, EC 1.17.2.1). Catalysed by nicotinate dehydrogenase subunit A: C6361_08065.
  L-Threonine <=> 2-Oxobutanoate. L-Threonine <=> 2-Oxobutanoate + Ammonia (R00996, EC 4.3.1.19). Catalysed by threonine dehydratase: C6361_02905, C6361_18425, C6361_20255, C6361_31115.
  (Gal)1 (GlcNAc)2 (S)1 <=> (Gal)1 (GlcNAc)1 (S)1. G13074 + H2O <=> G01391 + N-Acetyl-D-glucosamine (R07809, EC 3.2.1.52). Catalysed by hexosaminidase: C6361_08180, C6361_22255, C6361_31395.
  (Gal)1 (GlcNAc)2 (S)2 <=> (Gal)1 (GlcNAc)1 (S)1. G13073 + H2O <=> G01391 + N-Acetyl-D-glucosamine 6-sulfate (R07810, EC 3.2.1.52). Catalysed by hexosaminidase: C6361_08180, C6361_22255, C6361_31395.
  L-Tyrosine <=> Tyramine. L-Tyrosine <=> Tyramine + CO2 (R00736, EC 4.1.1.28). Catalysed by aromatic-L-amino-acid/L-tryptophan decarboxylase: C6361_27630.
  Very-long-chain acyl-CoA <=> Very-long-chain alpha-carboxyacyl-CoA. ATP + Very-long-chain acyl-CoA + HCO3- <=> ADP + Orthophosphate + Very-long-chain alpha-carboxyacyl-CoA (R13256, EC 6.4.1.-). Catalysed by acetyl-CoA/propionyl-CoA/long-chain acyl-CoA carboxylase, biotin carboxylase, biotin carboxyl carrier protein: C6361_12690; propionyl-CoA/long-chain acyl-CoA carboxylase carboxyl transferase subunit: C6361_35235.
  (2R)-O-Phospho-3-sulfolactate <=> (2R)-3-Sulfolactate. (2R)-O-Phospho-3-sulfolactate + H2O <=> (2R)-3-Sulfolactate + Orthophosphate (R05789, EC 3.1.3.71). Catalysed by 2-phosphosulfolactate phosphatase: C6361_06140, C6361_32325.
  (2R)-3-Sulfolactate <=> 3-Sulfopyruvate. (2R)-3-Sulfolactate + NAD+ <=> 3-Sulfopyruvate + NADH + H+ (R07136, EC 1.1.1.37). Catalysed by malate dehydrogenase: mdh.
  L-Arginine <=> L-Ornithine + Urea. L-Arginine + H2O <=> L-Ornithine + Urea (R00551, EC 3.5.3.1). Catalysed by arginase: C6361_27715.
  L-Aspartate 4-semialdehyde <=> L-2,4-Diaminobutanoate. L-Glutamate + L-Aspartate 4-semialdehyde <=> 2-Oxoglutarate + L-2,4-Diaminobutanoate (R06977, EC 2.6.1.76). Catalysed by diaminobutyrate-2-oxoglutarate transaminase: ectB (C6361_01750), ectB (C6361_01945), C6361_24060.
  Propanoyl-CoA <=> Propenoyl-CoA. Propanoyl-CoA + Oxygen <=> Propenoyl-CoA + Hydrogen peroxide (R12356, EC 1.3.3.6). Catalysed by acyl-CoA oxidase: C6361_34360.
  3-Oxopropanoate <=> Acetyl-CoA. 3-Oxopropanoate + CoA + NAD+ <=> Acetyl-CoA + CO2 + NADH + H+ (R00705, EC 1.2.1.18, 1.2.1.27). Catalysed by malonate-semialdehyde dehydrogenase (acetylating) / methylmalonate-semialdehyde dehydrogenase: mmsA (C6361_02715).
  3-Oxopropanoate <=> Acetyl-CoA. 3-Oxopropanoate + CoA + NADP+ <=> Acetyl-CoA + CO2 + NADPH + H+ (R00706, EC 1.2.1.18). Catalysed by malonate-semialdehyde dehydrogenase (acetylating) / methylmalonate-semialdehyde dehydrogenase: mmsA.
  Palmitoyl-CoA <=> 3-Dehydrosphinganine. Palmitoyl-CoA + L-Serine <=> 3-Dehydrosphinganine + CoA + CO2 (R01281, EC 2.3.1.50). Catalysed by serine palmitoyltransferase: C6361_00370.
  2-Hydroxycyclohexane-1-carbonyl-CoA <=> 2-Oxocyclohexane-1-carbonyl-CoA. 2-Hydroxycyclohexane-1-carbonyl-CoA + NAD+ <=> 2-Oxocyclohexane-1-carbonyl-CoA + NADH + H+ (R05582, EC 1.1.1.-). Catalysed by 2-hydroxycyclohexanecarboxyl-CoA dehydrogenase: C6361_19420.
  L-Ribulose 5-phosphate <=> D-Xylulose 5-phosphate (R05850, EC 5.1.3.4). Catalysed by L-ribulose-5-phosphate 4-epimerase: C6361_06410.
  D-Galacturonate <=> D-Tagaturonate (R01983, EC 5.3.1.12). Catalysed by glucuronate isomerase: C6361_10590.
  Acetoacetate <=> (R)-3-Hydroxybutanoate. (R)-3-Hydroxybutanoate + NAD+ <=> Acetoacetate + NADH + H+ (R01361, EC 1.1.1.30). Catalysed by 3-hydroxybutyrate dehydrogenase: C6361_23510.
  dTDP-3,4-dioxo-2,6-dideoxy-D-glucose <=> dTDP-4-oxo-2,6-dideoxy-D-allose. dTDP-3,4-dioxo-2,6-dideoxy-D-glucose + NADPH + H+ <=> dTDP-4-oxo-2,6-dideoxy-D-allose + NADP+ (R11051, EC 1.1.1.-). Catalysed by NDP-hexose C3-ketoreductase / dTDP-4-oxo-2-deoxy-alpha-D-pentos-2-ene 2,3-reductase: C6361_19570, C6361_20445.
  L-Serine <=> Pyruvate. L-Serine <=> Pyruvate + Ammonia (R00220, EC 4.3.1.17, 4.3.1.19). Catalysed by L-serine dehydratase: C6361_19685; threonine dehydratase: C6361_02905, C6361_18425, C6361_20255, C6361_31115.
  3-Aminopropanal <=> beta-Alanine. 3-Aminopropanal + NAD+ + H2O <=> beta-Alanine + NADH + H+ (R00904, EC 1.2.1.3). Catalysed by aldehyde dehydrogenase (NAD+): C6361_00515, C6361_12590.
  8-Amino-7-(carboxyamino)nonanoate <=> Dethiobiotin. 8-Amino-7-(carboxyamino)nonanoate + ATP <=> Dethiobiotin + ADP + Orthophosphate (R12934, EC 6.3.3.3). Catalysed by dethiobiotin synthetase: bioD.
  CDP-3,6-dideoxy-D-glucose <=> CDP-3,6-dideoxy-D-mannose (R04266, EC 5.1.3.10). Catalysed by CDP-paratose 2-epimerase: C6361_17250.
  UDP-N-acetyl-alpha-D-glucosamine <=> UDP-N-acetyl-2-amino-2-deoxy-D-glucuronate. UDP-N-acetyl-alpha-D-glucosamine + 2 NAD+ + H2O <=> UDP-N-acetyl-2-amino-2-deoxy-D-glucuronate + 2 NADH + 2 H+ (R00421, EC 1.1.1.136). Catalysed by UDP-N-acetyl-D-glucosamine dehydrogenase: C6361_04580.
  UDP-2-acetamido-3-amino-2,3-dideoxy-alpha-D-glucuronate <=> UDP-2,3-diacetamido-2,3-dideoxy-alpha-D-glucuronate. Acetyl-CoA + UDP-2-acetamido-3-amino-2,3-dideoxy-alpha-D-glucuronate <=> CoA + UDP-2,3-diacetamido-2,3-dideoxy-alpha-D-glucuronate (R10100, EC 2.3.1.201). Catalysed by UDP-2-acetamido-3-amino-2,3-dideoxy-glucuronate N-acetyltransferase: C6361_29035.
  1D-myo-Inositol 3-phosphate <=> myo-Inositol. 1D-myo-Inositol 3-phosphate + H2O <=> myo-Inositol + Orthophosphate (R01187, EC 3.1.3.25). Catalysed by myo-inositol-1(or 4)-monophosphatase: C6361_15215, C6361_35790.
  5-Hydroxy-L-tryptophan <=> Serotonin. 5-Hydroxy-L-tryptophan <=> Serotonin + CO2 (R02701, EC 4.1.1.28). Catalysed by aromatic-L-amino-acid/L-tryptophan decarboxylase: C6361_27630.
  3,4-Dihydroxy-L-phenylalanine <=> Dopamine. 3,4-Dihydroxy-L-phenylalanine <=> Dopamine + CO2 (R02080, EC 4.1.1.28). Catalysed by aromatic-L-amino-acid/L-tryptophan decarboxylase: C6361_27630.
  2-Oxo-2,3-dihydrofuran-5-acetate <=> 3-Oxoadipate. 2-Oxo-2,3-dihydrofuran-5-acetate + H2O <=> 3-Oxoadipate (R02991, EC 3.1.1.24). Catalysed by 3-oxoadipate enol-lactonase: pcaD (C6361_06470), C6361_06975.
  1-Acyl-sn-glycerol 3-phosphate <=> Phosphatidate. Phosphatidate + CoA <=> 1-Acyl-sn-glycerol 3-phosphate + Acyl-CoA (R02241, EC 2.3.1.51). Catalysed by 1-acyl-sn-glycerol-3-phosphate acyltransferase: C6361_31825, C6361_34735, C6361_34820.
  2-Hydroxy-5-methyl-1-naphthoate <=> 2,7-Dihydroxy-5-methyl-1-naphthoate. 2-Hydroxy-5-methyl-1-naphthoate + 2 Reduced ferredoxin + 2 H+ + Oxygen <=> 2,7-Dihydroxy-5-methyl-1-naphthoate + 2 Oxidized ferredoxin + H2O (R10796, EC 1.14.15.31). Catalysed by 2-hydroxy-5-methyl-1-naphthoate 7-hydroxylase: C6361_26025, C6361_26075.
  (S)-beta-Tyrosyl-[pcp] <=> (S)-3-Chloro-beta-tyrosyl-[pcp]. (S)-beta-Tyrosyl-[pcp] + FADH2 + Cl- + Oxygen + H+ <=> (S)-3-Chloro-beta-tyrosyl-[pcp] + FAD + 2 H2O (R11368, EC 1.14.19.-). Catalysed by flavin reductase: C6361_26100.
  dTDP-3-oxo-4,6-dideoxy-D-glucose <=> dTDP-3-amino-3,4,6-trideoxy-D-glucose. dTDP-3-oxo-4,6-dideoxy-D-glucose + L-Glutamate <=> dTDP-3-amino-3,4,6-trideoxy-D-glucose + 2-Oxoglutarate (R06426, EC 2.6.1.106). Catalysed by dTDP-3-amino-3,4,6-trideoxy-alpha-D-glucose transaminase: C6361_24070.
  cis-4-Hydroxy-D-proline <=> 1-Pyrroline-4-hydroxy-2-carboxylate. cis-4-Hydroxy-D-proline + Acceptor <=> 1-Pyrroline-4-hydroxy-2-carboxylate + Reduced acceptor (R11428, EC 1.5.99.-). Catalysed by D-hydroxyproline dehydrogenase subunit beta: C6361_08645; D-hydroxyproline dehydrogenase subunit alpha: C6361_08635.
  1-Pyrroline-4-hydroxy-2-carboxylate <=> 2,5-Dioxopentanoate. 1-Pyrroline-4-hydroxy-2-carboxylate + H2O <=> 2,5-Dioxopentanoate + Ammonia (R02280, EC 3.5.4.22). Catalysed by 1-pyrroline-4-hydroxy-2-carboxylate deaminase: C6361_08630.
  2,5-Dioxopentanoate <=> 2-Oxoglutarate. 2,5-Dioxopentanoate + NADP+ + H2O <=> 2-Oxoglutarate + NADPH + H+ (R00264, EC 1.2.1.3). Catalysed by aldehyde dehydrogenase (NAD+): C6361_00515, C6361_12590.
  Sedoheptulose 7-phosphate <=> D-glycero-alpha-D-manno-Heptose 7-phosphate (R09769, EC 5.3.1.28). Catalysed by D-sedoheptulose 7-phosphate isomerase: C6361_00575, C6361_07545, C6361_23765.
  Prephenate <=> 3-(4-Hydroxyphenyl)pyruvate. Prephenate + NAD+ <=> 3-(4-Hydroxyphenyl)pyruvate + CO2 + NADH + H+ (R01728, EC 1.3.1.12). Catalysed by prephenate dehydrogenase: C6361_35905.
  (R)-2-Aza-beta-tyrosyl-[pcp] <=> (R)-2-Aza-3-chloro-beta-tyrosyl-[pcp]. (R)-2-Aza-beta-tyrosyl-[pcp] + FADH2 + Cl- + Oxygen + H+ <=> (R)-2-Aza-3-chloro-beta-tyrosyl-[pcp] + FAD + 2 H2O (R11393, EC 1.14.19.-). Catalysed by flavin reductase: C6361_26100.
  L-Arogenate <=> L-Phenylalanine. L-Arogenate <=> L-Phenylalanine + H2O + CO2 (R00691, EC 4.2.1.51). Catalysed by prephenate dehydratase: C6361_18165.
  L-Glutamate 5-semialdehyde <=> L-Glutamate. L-Glutamate 5-semialdehyde + NADP+ + H2O <=> L-Glutamate + NADPH + H+ (R13148, EC 1.2.1.88). Catalysed by 1-pyrroline-5-carboxylate dehydrogenase: pruA (C6361_13675).
  Sphingosine 1-phosphate <=> Ethanolamine phosphate. Sphingosine 1-phosphate <=> Ethanolamine phosphate + Hexadecenal (R06516, EC 4.1.2.27). Catalysed by sphinganine-1-phosphate aldolase: C6361_26930.
  D-Glucose 1-phosphate <=> D-Glucose 6-phosphate (R08639, EC 5.4.2.2). Catalysed by phosphoglucomutase: C6361_29110.
  Hexadecanoic acid <=> Palmitoyl-CoA. ATP + Hexadecanoic acid + CoA <=> AMP + Palmitoyl-CoA + Diphosphate (R01280, EC 6.2.1.3). Catalysed by long-chain-fatty-acid---CoA ligase: C6361_00530, C6361_04830, C6361_07525, C6361_11755, C6361_28080, C6361_34875.
  Ubiquinone + NADH + H+ => Ubiquinol + NAD+. Ubiquinone + NADH + H+ + 4 H+ <=> Ubiquinol + NAD+ + 4 H+ (R11945, EC 7.1.1.2). Catalysed by NADH-quinone oxidoreductase subunit A: C6361_11870, C6361_18880; NADH-quinone oxidoreductase subunit B: C6361_18885, C6361_26900; NADH-quinone oxidoreductase subunit C: C6361_18890, C6361_26880; NADH-quinone oxidoreductase subunit D: C6361_10230, C6361_18895; NADH-quinone oxidoreductase subunit E: C6361_18900; NADH-quinone oxidoreductase subunit F: C6361_18905; NADH-quinone oxidoreductase subunit G: C6361_18910; NADH-quinone oxidoreductase subunit H: C6361_18915, C6361_26875; NADH-quinone oxidoreductase subunit I: C6361_18920, C6361_26860; NADH-quinone oxidoreductase subunit J: C6361_18925, C6361_26855; NADH-quinone oxidoreductase subunit K: C6361_18930, C6361_26850; NADH-quinone oxidoreductase subunit L: C6361_18935, C6361_26845; NADH-quinone oxidoreductase subunit M: C6361_18940, C6361_26840; NADH-quinone oxidoreductase subunit N: C6361_18945, C6361_26835.
  D-Ribose 5-phosphate <=> 5-Phospho-alpha-D-ribose 1-diphosphate. ATP + D-Ribose 5-phosphate <=> AMP + 5-Phospho-alpha-D-ribose 1-diphosphate (R01049, EC 2.7.6.1). Catalysed by ribose-phosphate pyrophosphokinase: C6361_02815, C6361_12310.
  D-Ribose 5-phosphate + D-Glyceraldehyde 3-phosphate + L-Glutamine <=> Pyridoxal phosphate. D-Ribose 5-phosphate + D-Glyceraldehyde 3-phosphate + L-Glutamine <=> Pyridoxal phosphate + L-Glutamate + 3 H2O + Orthophosphate (R10089, EC 4.3.3.6). Catalysed by pyridoxal 5'-phosphate synthase pdxS subunit: C6361_23570; pyridoxal 5'-phosphate synthase pdxT subunit: C6361_23565.
  2-Oxoadipate <=> Glutaryl-CoA. 2-Oxoadipate + CoA + NAD+ <=> Glutaryl-CoA + CO2 + NADH + H+ (R01933, EC 1.2.1.-). Catalysed by dihydrolipoyl dehydrogenase: lpdA.
  3-Dehydroshikimate <=> 3,4-Dihydroxybenzoate. 3-Dehydroshikimate <=> 3,4-Dihydroxybenzoate + H2O (R01627, EC 4.2.1.118). Catalysed by 3-dehydroshikimate dehydratase: C6361_15520.
  Malonyl-[acyl-carrier protein] + Hexadecanoyl-[acp] <=> 3-Oxostearoyl-[acp]. Hexadecanoyl-[acp] + Malonyl-[acyl-carrier protein] <=> 3-Oxostearoyl-[acp] + Acyl-carrier protein + CO2 (R07762, EC 2.3.1.179). Catalysed by 3-oxoacyl-[acyl-carrier-protein] synthase II: C6361_05260, C6361_05265, C6361_09520, C6361_09530, C6361_09535, C6361_09550, C6361_09560, C6361_22405, fabF.
  3-Oxostearoyl-[acp] <=> (3R)-3-Hydroxyoctadecanoyl-[acyl-carrier protein]. 3-Oxostearoyl-[acp] + NADPH + H+ <=> (3R)-3-Hydroxyoctadecanoyl-[acyl-carrier protein] + NADP+ (R07763, EC 1.1.1.100). Catalysed by 3-oxoacyl-[acyl-carrier protein] reductase: C6361_00055, C6361_01730, C6361_02685, C6361_04405, C6361_05370, fabG, C6361_11980, C6361_17275, C6361_23530, C6361_24245, C6361_24710, C6361_25280, C6361_31630, C6361_32380.
  (3R)-3-Hydroxyoctadecanoyl-[acyl-carrier protein] <=> (2E)-Octadecenoyl-[acp]. (3R)-3-Hydroxyoctadecanoyl-[acyl-carrier protein] <=> (2E)-Octadecenoyl-[acp] + H2O (R07764, EC 2.3.1.-, 4.2.1.-). Catalysed by 3-hydroxyacyl-[acyl-carrier-protein] dehydratase: C6361_09490, C6361_09495.
  Retinol <=> Retinal. Retinol + NAD+ <=> Retinal + NADH + H+ (R02124, EC 1.1.1.1). Catalysed by alcohol dehydrogenase, propanol-preferring: C6361_06645.
  CoA <=> Acyl-carrier protein. CoA + Apo-[acyl-carrier protein] <=> Adenosine 3',5'-bisphosphate + Acyl-carrier protein (R01625, EC 2.7.8.7, 2.7.8.-). Catalysed by holo-[acyl-carrier protein] synthase: acpS (C6361_01430), C6361_32880; 4'-phosphopantetheinyl transferase: C6361_06405, C6361_24140.
  Acyl-carrier protein <=> Pantetheine 4'-phosphate. Acyl-carrier protein + H2O <=> Pantetheine 4'-phosphate + Apo-[acyl-carrier protein] (R01623, EC 3.1.4.14). Catalysed by [acyl-carrier-protein] phosphodiesterase: C6361_13460.
  Hexadecanoyl-[acp] <=> Hexadecenoyl-[acyl-carrier protein]. Hexadecanoyl-[acp] + 2 Reduced ferredoxin + Oxygen + 2 H+ <=> Hexadecenoyl-[acyl-carrier protein] + 2 Oxidized ferredoxin + 2 H2O (R08161, EC 1.14.19.2). Catalysed by acyl-[acyl-carrier protein] desaturase: C6361_23445.
  Malonyl-CoA <=> 3-Hydroxyhexadeca-4,6,8,10,12,14-hexaenoyl-[acp]. 8 Malonyl-CoA + 7 NADPH + 7 H+ + Acyl-carrier protein <=> 3-Hydroxyhexadeca-4,6,8,10,12,14-hexaenoyl-[acp] + 8 CoA + 8 CO2 + 6 H2O + 7 NADP+ (R11435). Catalysed by enediyne polyketide synthase: C6361_26110.
  Acetoacetyl-CoA <=> Acetoacetate. ATP + Acetoacetate + CoA <=> AMP + Diphosphate + Acetoacetyl-CoA (R01357, EC 6.2.1.16). Catalysed by acetoacetyl-CoA synthetase: C6361_20345.
  Acetoacetyl-CoA <=> (S)-3-Hydroxybutanoyl-CoA. (S)-3-Hydroxybutanoyl-CoA + NADP+ <=> Acetoacetyl-CoA + NADPH + H+ (R01976, EC 1.1.1.157). Catalysed by 3-hydroxybutyryl-CoA dehydrogenase: C6361_20730, C6361_20800.
  3-Oxopropanoate <=> beta-Alanine. beta-Alanine + 2-Oxoglutarate <=> 3-Oxopropanoate + L-Glutamate (R00908, EC 2.6.1.19). Catalysed by 4-aminobutyrate aminotransferase: C6361_25080.
  Propanoyl-CoA <=> Propanoyl phosphate. Propanoyl-CoA + Orthophosphate <=> Propanoyl phosphate + CoA (R00921, EC 2.3.1.8). Catalysed by phosphate acetyltransferase: C6361_34250.
  Propanoyl-CoA <=> 2-Methylacetoacetyl-CoA. Propanoyl-CoA + Acetyl-CoA <=> CoA + 2-Methylacetoacetyl-CoA (R00927, EC 2.3.1.16). Catalysed by acetyl-CoA acyltransferase: C6361_15070, C6361_16885.
  Propanoyl-CoA <=> Enzyme N6-(S-propyldihydrolipoyl)lysine. Propanoyl-CoA + Enzyme N6-(dihydrolipoyl)lysine <=> CoA + Enzyme N6-(S-propyldihydrolipoyl)lysine (R10998, EC 2.3.1.168). Catalysed by 2-oxoisovalerate dehydrogenase E2 component (dihydrolipoyl transacylase): C6361_32650.
  2,5-Dichloro-4-oxohex-2-enedioate <=> 2,5-Dichloro-carboxymethylenebut-2-en-4-olide. 2,5-Dichloro-carboxymethylenebut-2-en-4-olide + H2O <=> 2,5-Dichloro-4-oxohex-2-enedioate (R06835, EC 3.1.1.45). Catalysed by carboxymethylenebutenolidase: C6361_11035.
  L-Glutamate <=> L-Glutamine. L-Glutamine + H2O <=> L-Glutamate + Ammonia (R00256, EC 3.5.1.2, 6.3.5.5). Catalysed by carbamoyl-phosphate synthase large subunit: carB; carbamoyl-phosphate synthase small subunit: C6361_23160; phosphoribosylformylglycinamidine synthase subunit PurQ / glutaminase: C6361_32335.
  2-Oxoglutarate <=> L-Glutamate. 2 L-Glutamate + NADP+ <=> L-Glutamine + 2-Oxoglutarate + NADPH + H+ (R00114, EC 1.4.1.13). Catalysed by glutamate synthase (NADPH) large chain: C6361_27860; glutamate synthase (NADPH) small chain: gltD.
  L-Glutamate <=> (S)-1-Pyrroline-5-carboxylate. (S)-1-Pyrroline-5-carboxylate + NAD+ + 2 H2O <=> L-Glutamate + NADH + H+ (R00707, EC 1.2.1.88). Catalysed by 1-pyrroline-5-carboxylate dehydrogenase: pruA.
  2-Oxoglutarate <=> L-Glutamate. L-Glutamate + NAD+ + H2O <=> 2-Oxoglutarate + Ammonia + NADH + H+ (R00243, EC 1.4.1.2). Catalysed by glutamate dehydrogenase: C6361_21035.
  Glycine + 2-Oxoglutarate <=> Glyoxylate + L-Glutamate. Glycine + H2O + Oxygen <=> Glyoxylate + Ammonia + Hydrogen peroxide (R00366, EC 1.4.3.3). Catalysed by D-amino-acid oxidase: C6361_09360, C6361_27195.
  Glyoxylate <=> 2-Hydroxy-3-oxopropanoate. 2 Glyoxylate <=> 2-Hydroxy-3-oxopropanoate + CO2 (R00013, EC 4.1.1.47). Catalysed by tartronate-semialdehyde synthase: C6361_08975.
  (4R)-4-Hydroxy-2-oxoglutarate <=> L-erythro-4-Hydroxyglutamate. L-erythro-4-Hydroxyglutamate + 2-Oxoglutarate <=> (4R)-4-Hydroxy-2-oxoglutarate + L-Glutamate (R05052, EC 2.6.1.1). Catalysed by aspartate aminotransferase: C6361_01910.
  L-erythro-4-Hydroxyglutamate <=> L-1-Pyrroline-3-hydroxy-5-carboxylate. L-1-Pyrroline-3-hydroxy-5-carboxylate + NAD+ + 2 H2O <=> L-erythro-4-Hydroxyglutamate + NADH + H+ (R04444, EC 1.2.1.88). Catalysed by 1-pyrroline-5-carboxylate dehydrogenase: pruA.
  L-erythro-4-Hydroxyglutamate <=> L-1-Pyrroline-3-hydroxy-5-carboxylate. L-1-Pyrroline-3-hydroxy-5-carboxylate + NADP+ + 2 H2O <=> L-erythro-4-Hydroxyglutamate + NADPH + H+ (R04445, EC 1.2.1.88). Catalysed by 1-pyrroline-5-carboxylate dehydrogenase: pruA.
  L-erythro-4-Hydroxyglutamate <=> L-4-Hydroxyglutamate semialdehyde. L-erythro-4-Hydroxyglutamate + NADH + H+ <=> L-4-Hydroxyglutamate semialdehyde + NAD+ + H2O (R05051, EC 1.2.1.88). Catalysed by 1-pyrroline-5-carboxylate dehydrogenase: pruA.
  Glyoxylate <=> Glycolate. Glycolate + Acceptor <=> Glyoxylate + Reduced acceptor (R00476, EC 1.1.99.14). Catalysed by glycolate dehydrogenase FAD-linked subunit: C6361_11090, C6361_13235; glycolate dehydrogenase FAD-binding subunit: C6361_13240, C6361_18510; glycolate dehydrogenase iron-sulfur subunit: C6361_13245.
  Hydroxypyruvate <=> 2-Hydroxy-3-oxopropanoate (R01394, EC 5.3.1.22). Catalysed by hydroxypyruvate isomerase: C6361_09070.
  Glycine <=> L-Threonine. L-Threonine <=> Glycine + Acetaldehyde (R00751, EC 4.1.2.48). Catalysed by threonine aldolase: C6361_34615.
  Acetate <=> Acetyl-CoA. ATP + Acetate + CoA <=> ADP + Acetyl-CoA + Orthophosphate (R00229, EC 6.2.1.13). Catalysed by acetate---CoA ligase (ADP-forming): C6361_21475.
  Acetate <=> Acetyl adenylate. ATP + Acetate <=> Diphosphate + Acetyl adenylate (R00316, EC 6.2.1.1). Catalysed by acetyl-CoA synthetase: acs.
  Acetyl adenylate <=> Acetyl-CoA. Acetyl adenylate + CoA <=> AMP + Acetyl-CoA (R00236, EC 6.2.1.1). Catalysed by acetyl-CoA synthetase: acs.
  Acetaldehyde <=> Acetate. Acetaldehyde + NAD+ + H2O <=> Acetate + NADH + H+ (R00710, EC 1.2.1.3). Catalysed by aldehyde dehydrogenase (NAD+): C6361_00515, C6361_12590.
  Pyruvate <=> L-Cysteine. L-Cysteine + H2O <=> Hydrogen sulfide + Pyruvate + Ammonia (R00782, EC 4.4.1.1, 4.4.1.13, 4.4.1.28). Catalysed by cystathionine gamma-lyase: C6361_25195; cysteine-S-conjugate beta-lyase: C6361_31885; L-cysteine desulfidase: C6361_18650.
  L-Cystine <=> Thiocysteine. L-Cystine + H2O <=> Pyruvate + Ammonia + Thiocysteine (R02408, EC 4.4.1.1, 4.4.1.13). Catalysed by cystathionine gamma-lyase: C6361_25195; cysteine-S-conjugate beta-lyase: C6361_31885.
  L-Cysteate <=> 3-Sulfopyruvate. L-Cysteate + 2-Oxoglutarate <=> 3-Sulfopyruvate + L-Glutamate (R02433, EC 2.6.1.1). Catalysed by aspartate aminotransferase: C6361_01910.
  D-Alanine <=> D-Alanyl-D-alanine. ATP + 2 D-Alanine <=> ADP + Orthophosphate + D-Alanyl-D-alanine (R01150, EC 6.3.2.4). Catalysed by D-alanine-D-alanine ligase: C6361_16590, C6361_17695, C6361_21345, C6361_22060.
  Pyruvate <=> Mercaptopyruvate. Mercaptopyruvate + Thioredoxin <=> Hydrogen sulfide + Pyruvate + Thioredoxin disulfide (R03105, EC 2.8.1.2). Catalysed by thiosulfate/3-mercaptopyruvate sulfurtransferase: C6361_11200, C6361_15365, C6361_17460.
  Pyruvate <=> Acetate. Pyruvate + Ubiquinone + H2O <=> Acetate + Ubiquinol + CO2 (R03145, EC 1.2.5.1). Catalysed by pyruvate dehydrogenase (quinone): C6361_02560, C6361_05140, C6361_09150.
  3-Sulfinylpyruvate <=> 3-Sulfino-L-alanine. 3-Sulfino-L-alanine + 2-Oxoglutarate <=> 3-Sulfinylpyruvate + L-Glutamate (R02619, EC 2.6.1.1). Catalysed by aspartate aminotransferase: C6361_01910.
  L-Cysteine + [Enzyme]-cysteine <=> [Enzyme]-S-sulfanylcysteine. [Enzyme]-cysteine + L-Cysteine <=> [Enzyme]-S-sulfanylcysteine + L-Alanine (R07460, EC 2.8.1.7). Catalysed by cysteine desulfurase: C6361_25720, C6361_35005.
  Mercaptopyruvate <=> L-Cysteine. L-Cysteine + 2-Oxoglutarate <=> Mercaptopyruvate + Glutamate (R00896, EC 2.6.1.1). Catalysed by aspartate aminotransferase: C6361_01910.
  Phosphoenolpyruvate <=> Pyruvate. Nucleoside triphosphate + Pyruvate <=> NDP + Phosphoenolpyruvate (R02320, EC 2.7.1.40). Catalysed by pyruvate kinase: pyk.
  Phosphoenolpyruvate <=> Enolpyruvoyl-2-diphospho-5'-guanosine. Phosphoenolpyruvate + GTP <=> Enolpyruvoyl-2-diphospho-5'-guanosine + Diphosphate (R12646, EC 2.7.7.105). Catalysed by 2-phospho-L-lactate/phosphoenolpyruvate guanylyltransferase: cofC.
  Enolpyruvoyl-2-diphospho-5'-guanosine <=> Dehydro coenzyme F420-0. Enolpyruvoyl-2-diphospho-5'-guanosine + 7,8-Didemethyl-8-hydroxy-5-deazariboflavin <=> GMP + Dehydro coenzyme F420-0 (R12648, EC 2.7.8.28). Catalysed by LPPG:FO 2-phospho-L-lactate transferase: C6361_20385.
  Oxaloacetate <=> L-Aspartate. L-Aspartate + H2O + Oxygen <=> Oxaloacetate + Ammonia + Hydrogen peroxide (R00357, EC 1.4.3.16). Catalysed by L-aspartate oxidase: C6361_10260.
  2-Oxoglutarate <=> Succinyl-CoA. 2-Oxoglutarate + CoA + NAD+ <=> Succinyl-CoA + CO2 + NADH + H+ (R08549, EC 1.2.1.105). Catalysed by dihydrolipoyl dehydrogenase: lpdA; multifunctional 2-oxoglutarate metabolism enzyme: kgd.
  D-Glutamate <=> D-Glutamine. D-Glutamine + H2O <=> D-Glutamate + Ammonia (R01579, EC 3.5.1.2). Catalysed by phosphoribosylformylglycinamidine synthase subunit PurQ / glutaminase: C6361_32335.
  2-Methylpropanoyl-CoA <=> 2-Methylprop-2-enoyl-CoA. 2-Methylpropanoyl-CoA + Acceptor <=> 2-Methylprop-2-enoyl-CoA + Reduced acceptor (R02661, EC 1.3.8.5, 1.3.8.7). Catalysed by acyl-CoA dehydrogenase: C6361_05365, C6361_09975, C6361_14830; short-chain 2-methylacyl-CoA dehydrogenase: C6361_17380.
  2-Methylprop-2-enoyl-CoA <=> (S)-3-Hydroxyisobutyryl-CoA. 2-Methylprop-2-enoyl-CoA + H2O <=> (S)-3-Hydroxyisobutyryl-CoA (R04224, EC 4.2.1.17). Catalysed by enoyl-CoA hydratase: C6361_25770.
  (S)-3-Hydroxyisobutyrate <=> (S)-Methylmalonate semialdehyde. (S)-3-Hydroxyisobutyrate + NAD+ <=> (S)-Methylmalonate semialdehyde + NADH + H+ (R05066, EC 1.1.1.31). Catalysed by 3-hydroxyisobutyrate dehydrogenase: C6361_05190.
  (S)-Methylmalonate semialdehyde <=> Propanoyl-CoA. (S)-Methylmalonate semialdehyde + CoA + NAD+ <=> Propanoyl-CoA + CO2 + NADH + H+ (R00935, EC 1.2.1.27). Catalysed by malonate-semialdehyde dehydrogenase (acetylating) / methylmalonate-semialdehyde dehydrogenase: mmsA.
  (S)-Methylmalonate semialdehyde <=> Methylmalonate. (S)-Methylmalonate semialdehyde + NAD+ + H2O <=> Methylmalonate + NADH + H+ (R03869, EC 1.2.1.3). Catalysed by aldehyde dehydrogenase (NAD+): C6361_00515, C6361_12590.
  2-Methylpropanoyl-CoA <=> [Dihydrolipoyllysine-residue (2-methylpropanoyl)transferase] S-(2-methylpropanoyl)dihydrolipoyllysine. 2-Methylpropanoyl-CoA + Enzyme N6-(dihydrolipoyl)lysine <=> CoA + [Dihydrolipoyllysine-residue (2-methylpropanoyl)transferase] S-(2-methylpropanoyl)dihydrolipoyllysine (R02662, EC 2.3.1.168). Catalysed by 2-oxoisovalerate dehydrogenase E2 component (dihydrolipoyl transacylase): C6361_32650.
  Phenylpyruvate <=> 2-Hydroxyphenylacetate. Phenylpyruvate + Oxygen <=> 2-Hydroxyphenylacetate + CO2 (R01372, EC 1.13.11.27). Catalysed by 4-hydroxyphenylpyruvate dioxygenase: hppD.
  2-Phenylacetamide <=> Phenylacetic acid. 2-Phenylacetamide + H2O <=> Phenylacetic acid + Ammonia (R02540, EC 3.5.1.4). Catalysed by amidase: C6361_20245, C6361_21200, C6361_29370.
  Maleylpyruvate <=> 3-Fumarylpyruvate (R03868, EC 5.2.1.4). Catalysed by maleylpyruvate isomerase: C6361_24480.
  L-Phenylalanine <=> 2-Phenylacetamide. L-Phenylalanine + Oxygen <=> 2-Phenylacetamide + CO2 (R00698, EC 1.11.1.21). Catalysed by catalase-peroxidase: katG (C6361_26215).
  L-Phenylalanine <=> Phenethylamine. L-Phenylalanine <=> Phenethylamine + CO2 (R00699, EC 4.1.1.28). Catalysed by aromatic-L-amino-acid/L-tryptophan decarboxylase: C6361_27630.
  Mandelonitrile <=> Prunasin. Prunasin + H2O <=> Mandelonitrile + D-Glucose (R02558, EC 3.2.1.21). Catalysed by beta-glucosidase: C6361_23625, C6361_27620, C6361_27745, C6361_30195, C6361_31635; beta-glucosidase: C6361_09275, C6361_14840, C6361_22730.
  Prunasin <=> Amygdalin. Prunasin + D-Glucose <=> Amygdalin + H2O (R02985, EC 3.2.1.21). Catalysed by beta-glucosidase: C6361_23625, C6361_27620, C6361_27745, C6361_30195, C6361_31635; beta-glucosidase: C6361_09275, C6361_14840, C6361_22730.
  Isoquercitrin <=> Rutin. Rutin + H2O <=> Isoquercitrin + beta-L-Rhamnose (R13063, EC 3.2.1.40). Catalysed by alpha-L-rhamnosidase: C6361_22440, C6361_22445, C6361_22470.
  Quercetin <=> Isoquercitrin. Isoquercitrin + H2O <=> Quercetin + beta-D-Glucose (R13065, EC 3.2.1.21). Catalysed by beta-glucosidase: C6361_23625, C6361_27620, C6361_27745, C6361_30195, C6361_31635; beta-glucosidase: C6361_09275, C6361_14840, C6361_22730.
  4-Coumaryl alcohol <=> p-Hydroxyphenyl lignin (R04007, EC 1.11.1.21). Catalysed by catalase-peroxidase: katG.
  Coniferyl alcohol <=> Guaiacyl lignin (R02596, EC 1.11.1.21). Catalysed by catalase-peroxidase: katG.
  Sinapyl alcohol <=> Syringyl lignin (R03919, EC 1.11.1.21). Catalysed by catalase-peroxidase: katG.
  Itaconate <=> Itaconyl-CoA. ATP + Itaconate + CoA <=> ADP + Orthophosphate + Itaconyl-CoA (R02404, EC 6.2.1.5). Catalysed by succinyl-CoA synthetase alpha subunit: C6361_09030, C6361_33170; succinyl-CoA synthetase beta subunit: C6361_09025, C6361_33165.
  2-Deoxy-5-keto-D-gluconic acid 6-phosphate <=> 2-Deoxy-5-keto-D-gluconic acid. 2-Deoxy-5-keto-D-gluconic acid + ATP <=> 2-Deoxy-5-keto-D-gluconic acid 6-phosphate + ADP (R05661, EC 2.7.1.92). Catalysed by 5-dehydro-2-deoxygluconokinase: iolC (C6361_06840).
  D-Fructose 6-phosphate <=> D-Fructose 1,6-bisphosphate. Diphosphate + D-Fructose 6-phosphate <=> Orthophosphate + D-Fructose 1,6-bisphosphate (R00764, EC 2.7.1.90). Catalysed by ATP-dependent phosphofructokinase / diphosphate-dependent phosphofructokinase: C6361_34795.
